One subsystem of 525381.4 (emmamglass/Bacterial_Pathogens_GENRE_Database), a genome-scale metabolic model of Streptococcus pneumoniae TCH8431/19A: 3 reactions and 4 genes.
The model file names no subsystems; reactions are grouped by the subsystem or pathway that their identifiers have in BiGG, VMH, KEGG or MetaCyc, so a group may be only a fragment of its pathway.
Gene identifiers with a prefix, such as spn:SP_1881, appear to be sequence matches in KEGG and can belong to other species.

- L-Glutamate <-> D-Glutamate in the cytosol. Glutamate Racemase (EC 5.1.1.3), encoded by spn:SP_1881.
- UDP-N-acetylmuramoyl-L-alanine + ATP + D-Glutamate -> UDP-N-acetylmuramoyl-L-alanyl-D-glutamate + ADP + Phosphate + H+ in the cytosol. UDP-N-acetylmuramoyl-L-alanine:D-glutamate ligase(ADP-forming) (EC 6.3.2.9), encoded by snt:SPT_0710.
- UDP-MurNAc + ATP + L-Alanine -> UDP-N-acetylmuramoyl-L-alanine + ADP + Phosphate + H+ in the cytosol. UDP-N-acetylmuramate:L-alanine ligase (ADP-forming) (EC 6.3.2.8), encoded by spd:SPD_1349 or mfv:Mfer_0336.

Subsystem: D-Glutamine and D-glutamate metabolism